L-rhamnose degradation I in Lactiplantibacillus plantarum WCFS1
Subsystem of LPL_RA11 (Devlin-Moyer/macaw), a genome-scale metabolic model of Lactiplantibacillus plantarum WCFS1. It holds 4 reactions and 4 genes.

- ATP + CPD-16567 -> ADP + H+ + L-rhamnulose 1-phosphate in the system. rhamnulokinase (EC 2.7.1.5), encoded by lp_3595.
- L-rhamnulose 1-phosphate <-> glycerone phosphate + (S)-lactaldehyde in the system. rhamnulose-1-phosphate aldolase;L-rhamnulose 1-phosphate aldolase (EC 4.1.2.19), encoded by lp_3592.
- alpha-L-rhamnopyranose -> beta-L-rhamnopyranose in the system. L-rhamnose mutarotase (EC 5.1.3.32), encoded by lp_3594.
- beta-L-rhamnopyranose <-> keto-L-rhamnulose in the system. L-rhamnose isomerase (EC 5.3.1.14), encoded by lp_3593.

Genes: lp_3595, lp_3594, lp_3592, lp_3593